aerobic_state (tracykuper/mimics): Ubiquinone biosynthesis
Organism: Pseudomonas aeruginosa UCBPP-PA14
6 reactions and 6 genes.

- S-Adenosyl-L-methionine + 2-nonaprenyl-6-hydroxyphenol => S-Adenosyl-homocysteine + 2-nonaprenyl-6-methoxyphenol in the default. 2-polyprenyl-6-hydroxyphenol methylase (EC 2.1.1.222), encoded by ubiG [PA14_23220]. *JAB 041514 - adding ub9 synthesis (main Paeru ub)
- 3-Demethylubiquinol-9 + S-Adenosyl-L-methionine => Ubiquinol-9 + S-Adenosyl-homocysteine in the default. 3-demethylubiquinone-9 3-methyltransferase (EC 2.1.1.64), encoded by ubiG [PA14_23220]. *JAB 041514 - adding ub9 synthesis (main Paeru ub)
- S-Adenosyl-L-methionine + 2-nonaprenyl-6-methoxy-1,4-benzoquinol => S-Adenosyl-homocysteine + 2-nonaprenyl-3-methyl-6-methoxy-1,4-benzoquinol + H+ in the default. 2-methoxy-6-polyprenyl-1,4-benzoquinol methylase (EC 2.1.1.201), encoded by ubiE [PA14_66900]. *JAB 041514 - adding ub9 synthesis (main Paeru ub)
- Chorismate => Pyruvate + 4-Hydroxybenzoate in the default. chorismate pyruvate-lyase (4-hydroxybenzoate-forming) (EC 4.1.3.40), encoded by ubiC [PA14_70720]. *JAB 04/09/14 - changed rxn direction syntax, trying to fix ubiquinone production in glc min media
- 4-Hydroxybenzoate + Solanesyl diphosphate => PPi + Nonaprenyl-4-hydroxybenzoate + H+ in the default. 4-hydroxybenzoate polyprenyltransferase (EC 2.5.1.39), encoded by ubiA [PA14_70730]. *PY 06/11/14 Changed rightarrow to rightarrow *JAB 041514 - adding ub9 synthesis (main Paeru ub)
- H+ + Nonaprenyl-4-hydroxybenzoate => CO2 + 2-nonaprenylphenol in the default. nonaprenyl-4-hydroxybenzoate decarboxylase (EC 4.1.1.-), encoded by PA14_11860 or ubiD [PA14_69150]. *JAB 041514 - adding ub9 synthesis (main Paeru ub), PA4019 - nonaprenyl, PA5237 - octaprenyl